Pathway: Naphthalene degradation - Staphylococcus aureus subsp. aureus ST228/10388 (MRSA)
KEGG pathway saut00626
Organism: Staphylococcus aureus subsp. aureus ST228/10388 (MRSA) (Prokaryotes > Bacteria > Bacilli > Staphylococcus)
Genes are placed on KEGG's reference pathway by orthology. The organism may not use every step.
Class: Metabolism > Xenobiotics biodegradation and metabolism

Reactions:
1-Hydroxymethylnaphthalene => 1-Naphthaldehyde. 1-Hydroxymethylnaphthalene + NAD+ <=> 1-Naphthaldehyde + NADH + H+ (R06917, EC 1.1.1.1). Catalysed by acetaldehyde dehydrogenase / alcohol dehydrogenase: adhE (SAI1T1_2001030); alcohol dehydrogenase, propanol-preferring: SAI1T1_2004670.
(2-Naphthyl)methanol => 2-Naphthaldehyde. (2-Naphthyl)methanol + NAD+ <=> 2-Naphthaldehyde + NADH + H+ (R06927, EC 1.1.1.1). Catalysed by acetaldehyde dehydrogenase / alcohol dehydrogenase: adhE; alcohol dehydrogenase, propanol-preferring: SAI1T1_2004670.
